universal_model_io (krotlkpt/D_glgC_FBA): Carbon fixation
Organism: an organism or community that the file does not name
11 reactions.
The model file names no subsystems; reactions are grouped by the subsystem or pathway that their identifiers have in BiGG, VMH, KEGG or MetaCyc, so a group may be only a fragment of its pathway.

reaction | equation | compartment | EC | gene rule | PMID
FBA3hi: Sedoheptulose 1,7-bisphosphate D-glyceraldehyde-3-phosphate-lyase | Dihydroxyacetone phosphate + D-Erythrose 4-phosphate -> Sedoheptulose 1,7-bisphosphate | chloroplast | 4.1.2, 4.1.2.13 | - | -
SBP_1: Sedoheptulose-bisphosphatase | H2O + Sedoheptulose 1,7-bisphosphate -> Phosphate + Sedoheptulose 7-phosphate | chloroplast | 3.1.3.11, 3.1.3.37 | - | -
PPDKh: Pyruvate phosphate dikinase | ATP C10H12N5O13P3 + Phosphate + Pyruvate -> AMP C10H12N5O7P + 2 H+ + Phosphoenolpyruvate + Diphosphate | chloroplast | 2.7.9.1 | - | -
PEPC_h: Phosphoenolpyruvate carboxylase | CO2 + H2O + Phosphoenolpyruvate -> H+ + Oxaloacetate + Phosphate | chloroplast | - | - | -
MDH_nadp_hi: Malate dehydrogenase (NADP+) | H+ + NADPH + Oxaloacetate -> L-Malate + NADP+ | chloroplast | 1.1.1.299, 1.1.1.82 | - | -
PPDK_h: Pyruvate phosphate dikinase | ATP C10H12N5O13P3 + Phosphate + Pyruvate -> AMP C10H12N5O7P + H+ + Phosphoenolpyruvate + Diphosphate | chloroplast | 2.7.9.1 | - | -
RBCh: Ribulose-bisphosphate carboxylase | O2 + D-Ribulose 1,5-bisphosphate -> 2-Phosphoglycolate + 3-Phospho-D-glycerate + 2 H+ | cytosol | 1.13.11, 4.1.1.39 | - | -
GAPDH_nadp_hi: Glyceraldehyde-3-phosphate dehydrogenase (NADP+) (phosphorylating) | 3-Phospho-D-glyceroyl phosphate + H+ + NADPH -> Glyceraldehyde 3-phosphate + NADP+ + Phosphate | chloroplast | 1.2.1.13, 1.2.1.59 | - | -
HCO3Ehi: Carbonate dehydratase (HCO3 equilibration reaction), irreversible, chloroplast | H+ + Bicarbonate -> CO2 + H2O | chloroplast | 4.2.1.1 | - | -
PRUK_1: Phosphoribulokinase | ATP C10H12N5O13P3 + D-Ribulose 5-phosphate -> ADP C10H12N5O10P2 + H+ + D-Ribulose 1,5-bisphosphate | chloroplast | 2.7.1.19 | - | -
RBPCh: Ribulose-bisphosphate carboxylase | CO2 + H2O + D-Ribulose 1,5-bisphosphate -> 2 3-Phospho-D-glycerate + 2 H+ | chloroplast | 4.1.1.39 | - | -